One subsystem of Gut microbiome atlas model msp_0868, a genome-scale metabolic model of Lachnospiraceae bacterium 2 1 46FAA (metagenomic species pangenome msp_0868): 37 reactions.
The model file names no subsystems; reactions are grouped by the subsystem or pathway that their identifiers have in BiGG, VMH, KEGG or MetaCyc, so a group may be only a fragment of its pathway.

reaction | equation | compartment | EC | gene rule | PMID
Acetyl-CoA:carbon-dioxide ligase (ADP-forming) | ATP + Acetyl-CoA + H2CO3 ⇌ ADP + Phosphate + H+ + Malonyl-CoA | cytosol | 6.4.1.2 | - | -
malonyl-ACP:[acyl-carrier-protein] transferase | Malonyl-CoA + ACP ⇌ CoA + Malonyl-acyl-carrierprotein- | cytosol | 2.3.1.0, 2.3.1.39, 2.3.1.85, 2.3.1.86 | - | -
Octanoyl-[acyl-carrier protein]:malonyl-[acyl-carrier-protein] | H+ + Octanoyl-ACP + Malonyl-acyl-carrierprotein- → CO2 + 3-oxodecanoyl-acp + ACP | cytosol | 2.3.1.41, 2.3.1.85, 2.3.1.86, 2.3.1.179, 2.3.1.180 | - | -
(3R)-3-Hydroxydecanoyl-[acyl-carrier-protein]:NADP+ oxidoreductase | NADPH + H+ + 3-oxodecanoyl-acp → NADP + (R)-3-Hydroxydecanoyl-[acyl-carrier protein] | cytosol | 1.1.1.100, 2.3.1.85, 2.3.1.86 | - | -
(3R)-3-Hydroxybutanoyl-[acyl-carrier-protein] hydro-lyase | (R)-3-Hydroxydecanoyl-[acyl-carrier protein] ⇌ H2O + (2E)-Decenoyl-[acp] | cytosol | 2.3.1.85, 2.3.1.86, 4.2.1.58, 4.2.1.60, 4.2.1.61 | - | -
Decanoyl-[acyl-carrier protein]:malonyl-CoA | NADH + H+ + (2E)-Decenoyl-[acp] → NAD + Decanoyl-ACP | cytosol | 1.3.1.9, 2.3.1.86 | - | -
Decanoyl-[acyl-carrier protein]:malonyl-[acyl-carrier-protein] | H+ + Decanoyl-ACP + Malonyl-acyl-carrierprotein- → CO2 + 3-oxododecanoyl-acp + ACP | cytosol | 2.3.1.41, 2.3.1.85, 2.3.1.86, 2.3.1.179, 2.3.1.180 | - | -
(3R)-3-Hydroxydodecanoyl-[acyl-carrier-protein]:NADP+ oxidoreductase | NADPH + H+ + 3-oxododecanoyl-acp → NADP + D-3-Hydroxydodecanoyl-[acp] | cytosol | 1.1.1.100, 2.3.1.85, 2.3.1.86 | - | -
(3R)-3-Hydroxybutanoyl-[acyl-carrier-protein] hydro-lyase | D-3-Hydroxydodecanoyl-[acp] ⇌ H2O + (2E)-Dodecenoyl-[acp] | cytosol | 2.3.1.85, 2.3.1.86, 4.2.1.58, 4.2.1.60, 4.2.1.61 | - | -
Dodecanoyl-[acyl-carrier protein]:malonyl-CoA | NADH + H+ + (2E)-Dodecenoyl-[acp] → NAD + Dodecanoyl-ACP | cytosol | 1.3.1.9, 2.3.1.86 | - | -
dodecanoyl-[acyl-carrier-protein]:malonyl-[acyl-carrier-protein] | H+ + Dodecanoyl-ACP + Malonyl-acyl-carrierprotein- → CO2 + 3-oxotetradecanoyl-acp + ACP | cytosol | 2.3.1.41, 2.3.1.85, 2.3.1.86, 2.3.1.179, 2.3.1.180 | - | -
(3R)-3-Hydroxytetradecanoyl-[acyl-carrier-protein]:NADP+ | NADPH + H+ + 3-oxotetradecanoyl-acp → NADP + HMA | cytosol | 1.1.1.100, 2.3.1.85, 2.3.1.86 | - | -
(3R)-3-Hydroxypalmitoyl-[acyl-carrier-protein] hydro-lyase | HMA ⇌ H2O + (2E)-Tetradecenoyl-[acp] | cytosol | 2.3.1.85, 2.3.1.86, 4.2.1.61 | - | -
Tetradecanoyl-[acyl-carrier protein]:malonyl-CoA | NADH + H+ + (2E)-Tetradecenoyl-[acp] → NAD + Myristoyl-ACP | cytosol | 1.3.1.9, 2.3.1.86 | - | -
Tetradecanoyl-[acyl-carrier protein]:malonyl-[acyl-carrier-protein] | H+ + Myristoyl-ACP + Malonyl-acyl-carrierprotein- → CO2 + 3-oxohexadecanoyl-acp + ACP | cytosol | 2.3.1.41, 2.3.1.85, 2.3.1.86, 2.3.1.179, 2.3.1.180 | - | -
(3R)-3-Hydroxypalmitoyl-[acyl-carrier-protein]:NADP+ oxidoreductase | NADPH + H+ + 3-oxohexadecanoyl-acp → NADP + R-3-hydroxypalmitoyl-acyl-carrierprotein- | cytosol | 1.1.1.100, 2.3.1.85, 2.3.1.86 | - | -
(3R)-3-Hydroxypalmitoyl-[acyl-carrier-protein] hydro-lyase | R-3-hydroxypalmitoyl-acyl-carrierprotein- ⇌ H2O + (2E)-Hexadecenoyl-[acp] | cytosol | 2.3.1.85, 2.3.1.86, 4.2.1.61 | - | -
Hexadecanoyl-[acyl-carrier protein]:malonyl-CoA | NADH + H+ + (2E)-Hexadecenoyl-[acp] → NAD + hexadecanoyl-acp | cytosol | 1.3.1.9, 2.3.1.86 | - | -
Dodecanoyl-[acyl-carrier-protein] hydrolase | H2O + Dodecanoyl-ACP → H+ + ddca + ACP | cytosol | 3.1.2.21, 3.1.2.14 | - | -
fatty-acyl-ACP hydrolase | H2O + Decanoyl-ACP → H+ + Decanoate + ACP | cytosol | 3.1.2.14, 3.1.2.- | - | -
butyryl-[acyl-carrier protein]:malonyl-[acyl-carrier-protein] | H+ + Butyryl-ACP + Malonyl-acyl-carrierprotein- → CO2 + 3-Oxohexanoyl-[acp] + ACP | cytosol | 2.3.1.41, 2.3.1.85, 2.3.1.86, 2.3.1.179, 2.3.1.180 | - | -
(3R)-3-Hydroxyhexanoyl-[acyl-carrier-protein]:NADP+ oxidoreductase | NADPH + H+ + 3-Oxohexanoyl-[acp] → NADP + D-3-Hydroxyhexanoyl-[acp] | cytosol | 1.1.1.100, 2.3.1.85, 2.3.1.86 | - | -
(3R)-3-Hydroxybutanoyl-[acyl-carrier-protein] hydro-lyase | D-3-Hydroxyhexanoyl-[acp] ⇌ H2O + (2E)-Hexenoyl-[acp] | cytosol | 2.3.1.85, 2.3.1.86, 4.2.1.58 | - | -
Hexanoyl-[acyl-carrier protein]:malonyl-CoA | NADH + H+ + (2E)-Hexenoyl-[acp] → NAD + Hexanoyl-ACP | cytosol | 1.3.1.9, 2.3.1.86 | - | -
hexanoyl-[acyl-carrier protein]:malonyl-[acyl-carrier-protein] | H+ + Hexanoyl-ACP + Malonyl-acyl-carrierprotein- → CO2 + 3-oxooctanoyl-acp + ACP | cytosol | 2.3.1.41, 2.3.1.85, 2.3.1.86, 2.3.1.179, 2.3.1.180 | - | -
(3R)-3-Hydroxyoctanoyl-[acyl-carrier-protein]:NADP+ oxidoreductase | NADPH + H+ + 3-oxooctanoyl-acp → NADP + (R)-3-Hydroxyoctanoyl-[acyl-carrier protein] | cytosol | 1.1.1.100, 2.3.1.85, 2.3.1.86 | - | -
(3R)-3-Hydroxybutanoyl-[acyl-carrier-protein] hydro-lyase | (R)-3-Hydroxyoctanoyl-[acyl-carrier protein] ⇌ H2O + (2E)-Octenoyl-[acp] | cytosol | 2.3.1.85, 2.3.1.86, 4.2.1.58, 4.2.1.59, 4.2.1.61 | - | -
Octanoyl-[acyl-carrier protein]:malonyl-CoA | NADH + H+ + (2E)-Octenoyl-[acp] → NAD + Octanoyl-ACP | cytosol | 1.3.1.9, 2.3.1.86 | - | -
fatty-acyl-ACP hydrolase | H2O + Octanoyl-ACP → H+ + octanoate + ACP | cytosol | 3.1.2.14, 3.1.2.- | - | -
Acyl-[acyl-carrier-protein]:malonyl-[acyl-carrier-protein] | H+ + Malonyl-acyl-carrierprotein- + Acetyl-ACP → CO2 + Acetoacetyl-ACP + ACP | cytosol | 2.3.1.41, 2.3.1.85, 2.3.1.86, 2.3.1.179, 2.3.1.180 | - | -
(3R)-3-Hydroxybutanoyl-[acyl-carrier protein]:NADP+ oxidoreductase | NADP + (R)-3-Hydroxybutanoyl-[acyl-carrier protein] ⇌ NADPH + H+ + Acetoacetyl-ACP | cytosol | 1.1.1.100, 2.3.1.85, 2.3.1.86 | - | -
Palmitate:CoA ligase (AMP-forming) | ATP + CoA + H+ + Palmitate → PPi + AMP + Palmitoyl-CoA | cytosol | 6.2.1.3 | - | -
(3R)-3-Hydroxybutanoyl-[acyl-carrier-protein] hydro-lyase | (R)-3-Hydroxybutanoyl-[acyl-carrier protein] ⇌ H2O + But-2-enoyl-[acyl-carrier protein] | cytosol | 4.2.1.58 | - | -
Butyryl-[acyl-carrier protein]:malonyl-CoA | NADH + H+ + But-2-enoyl-[acyl-carrier protein] → NAD + Butyryl-ACP | cytosol | 1.3.1.9, 2.3.1.86 | - | -
3oxoacyl-acp reductase (c18:0) | NADPH + H+ + 3-Oxostearoyl-[acp] → NADP + 3-Hydroxystearoyl-[acp] | cytosol | 1.1.1.100 | - | -
3hydroxyacyl-acp dehydratase (c18:0) | H2O + (2E)-Octadecenoyl-[acp] → 3-Hydroxystearoyl-[acp] | cytosol | 4.2.1.- | - | -
rxn07579 | NADH + H+ + (2E)-Octadecenoyl-[acp] → NAD + Stearoyl-[acyl-carrier protein] | cytosol | 1.3.1.- | - | -

Subsystem: Fatty acid biosynthesis